# Cardiolipin Biosynthesis CL(18:3(6Z,9Z,12Z)/18:3(6Z,9Z,12Z)/20:3(8Z,11Z,14Z)/20:5(5Z,8Z,11Z,14Z,17Z)) (SMP0086416, PW087435)

Organism: Caenorhabditis elegans
Category: Metabolite Pathway / Metabolic

## Summary
Cardiolipin (CL) is an important component of the inner mitochondrial membrane where it constitutes about 20% of the total lipid composition. It is essential for the optimal function of numerous enzymes that are involved in mitochondrial energy metabolism (Wikipedia). Cardiolipin biosynthesis occurs mainly in the mitochondria, but there also exists an alternative synthesis route for CDP-diacylglycerol that takes place in the endoplasmic reticulum. This second route may supplement this pathway. All membrane-localized enzymes are coloured dark green in the image. First, dihydroxyacetone phosphate (or glycerone phosphate) from glycolysis is used by the cytosolic enzyme glycerol-3-phosphate dehydrogenase [NAD(+)] to synthesize sn-glycerol 3-phosphate. Second, the mitochondrial outer membrane enzyme glycerol-3-phosphate acyltransferase esterifies an acyl-group to the sn-1 position of sn-glycerol 3-phosphate to form 1-acyl-sn-glycerol 3-phosphate (lysophosphatidic acid or LPA). Third, the enzyme 1-acyl-sn-glycerol-3-phosphate acyltransferase converts LPA into phosphatidic acid (PA or 1,2-diacyl-sn-glycerol 3-phosphate) by esterifying an acyl-group to the sn-2 position of the glycerol backbone. PA is then transferred to the inner mitochondrial membrane to continue cardiolipin synthesis. Fourth, magnesium-dependent phosphatidate cytidylyltransferase catalyzes the conversion of PA into CDP-diacylglycerol. Fifth, CDP-diacylglycerol--glycerol-3-phosphate 3-phosphatidyltransferase synthesizes phosphatidylglycerophosphate (PGP). Sixth, phosphatidylglycerophosphatase and protein-tyrosine phosphatase dephosphorylates PGP to form phosphatidylglycerol (PG). Last, cardiolipin synthase catalyzes the synthesis of cardiolipin by transferring a phosphatidyl group from a second CDP-diacylglycerol to PG.

## Proteins
Probable glycerol-3-phosphate dehydrogenase 2 (gpdh-2, P34517); Probable cardiolipin synthase (CMP-forming) (crls-1, O01916); Uncharacterized protein (F13D11.3, Q19388); CDP-diacylglycerol--glycerol-3-phosphate 3-phosphatidyltransferase (pgs-1, Q9BL79); Phosphatidate cytidylyltransferase (cdgs-1, P53439); Putative 1-acyl-sn-glycerol-3-phosphate acyltransferase acl-1 (acl-1, Q93841); Probable glycerol-3-phosphate acyltransferase, mitochondrial (acl-6, Q22949)

## Metabolites
CDP-DG(18:3(6Z,9Z,12Z)/18:3(6Z,9Z,12Z)); CDP-DG(20:3(8Z,11Z,14Z)/20:5(5Z,8Z,11Z,14Z,17Z)); CL(18:3(6Z,9Z,12Z)/18:3(6Z,9Z,12Z)/20:3(8Z,11Z,14Z)/20:5(5Z,8Z,11Z,14Z,17Z)); Coenzyme A; Cytidine monophosphate; Cytidine triphosphate; Dihydroxyacetone phosphate; Glycerol 3-phosphate; Hydrogen Ion; LPA(18:3(6Z,9Z,12Z)/0:0); NAD; NADH; PA(18:3(6Z,9Z,12Z)/18:3(6Z,9Z,12Z)); PG(18:3(6Z,9Z,12Z)/18:3(6Z,9Z,12Z)); PGP(18:3(6Z,9Z,12Z)/18:3(6Z,9Z,12Z)); Phosphate; Pyrophosphate; Water; gamma-Linolenoyl-CoA

## Reactions
1. NADH + Dihydroxyacetone phosphate + Hydrogen Ion => NAD + Glycerol 3-phosphate; catalysed by Glycerol-3-phosphate dehydrogenase [NAD(+)], cytoplasmic (gpdh-2)
2. gamma-Linolenoyl-CoA + Glycerol 3-phosphate => Coenzyme A + LPA(18:3(6Z,9Z,12Z)/0:0); catalysed by Probable glycerol-3-phosphate acyltransferase, mitochondrial (acl-6)
3. LPA(18:3(6Z,9Z,12Z)/0:0) + gamma-Linolenoyl-CoA => Coenzyme A + PA(18:3(6Z,9Z,12Z)/18:3(6Z,9Z,12Z)); catalysed by Putative 1-acyl-sn-glycerol-3-phosphate acyltransferase acl-1 (acl-1)
4. Transport: PA(18:3(6Z,9Z,12Z)/18:3(6Z,9Z,12Z)) [Mitochondrial Outer Membrane] => PA(18:3(6Z,9Z,12Z)/18:3(6Z,9Z,12Z)) [Mitochondrial Inner Membrane]
5. Cytidine triphosphate + PA(18:3(6Z,9Z,12Z)/18:3(6Z,9Z,12Z)) => CDP-DG(18:3(6Z,9Z,12Z)/18:3(6Z,9Z,12Z)) + Pyrophosphate; catalysed by Phosphatidate cytidylyltransferase (cdgs-1); EC 2.7.7.41
6. CDP-DG(18:3(6Z,9Z,12Z)/18:3(6Z,9Z,12Z)) + Glycerol 3-phosphate => Cytidine monophosphate + PGP(18:3(6Z,9Z,12Z)/18:3(6Z,9Z,12Z)); catalysed by CDP-diacylglycerol--glycerol-3-phosphate 3-phosphatidyltransferase (pgs-1); EC 2.7.8.5
7. Water + PGP(18:3(6Z,9Z,12Z)/18:3(6Z,9Z,12Z)) => PG(18:3(6Z,9Z,12Z)/18:3(6Z,9Z,12Z)) + Phosphate; catalysed by Uncharacterized protein (F13D11.3)
8. PG(18:3(6Z,9Z,12Z)/18:3(6Z,9Z,12Z)) + CDP-DG(20:3(8Z,11Z,14Z)/20:5(5Z,8Z,11Z,14Z,17Z)) => Cytidine monophosphate + CL(18:3(6Z,9Z,12Z)/18:3(6Z,9Z,12Z)/20:3(8Z,11Z,14Z)/20:5(5Z,8Z,11Z,14Z,17Z)); catalysed by Probable cardiolipin synthase (CMP-forming) (crls-1)

## Linked pathways
Glycolysis via Dihydroxyacetone phosphate

## References
PMID 22409430, PMID 28978773, PMID 26121959, PMID 7906398, PMID 9851916, PMID 24449268